One subsystem of 1357994.3 (emmamglass/PATHGENN), a genome-scale metabolic model of Campylobacter jejuni subsp. jejuni 00-2425: 11 reactions and 14 genes.
The model file names no subsystems; reactions are grouped by the subsystem or pathway that their identifiers have in BiGG, VMH, KEGG or MetaCyc, so a group may be only a fragment of its pathway.
Identifiers like pcay:FRD00_24375 are KEGG genes, often of other species, which seem to stand in for this genome's matching genes.

- ribose-5-phosphate ⇌ D-Ribulose5-phosphate in the cytosol. 5-phosphoribose isomerase (EC 5.3.1.6), encoded by pcay:FRD00_24375 or twi:Thewi_0157 or cje:Cj0925.
- D-Ribulose5-phosphate ⇌ D-Xylulose5-phosphate in the cytosol. Erythrose-4-Phosphate Epimerase (EC 5.1.3.1), encoded by cje:Cj0451.
- D-Xylulose5-phosphate + alpha-D-Ribose 5-phosphate ⇌ Glyceraldehyde3-phosphate + Sedoheptulose7-phosphate in the cytosol. Transketolase (EC 2.2.1.1), encoded by cje:Cj1645.
- Sedoheptulose7-phosphate + Glyceraldehyde3-phosphate ⇌ D-fructose-6-phosphate + D-Erythrose4-phosphate in the cytosol. Transaldolase (EC 2.2.1.2), encoded by cjej:N564_00265.
- D-Xylulose5-phosphate + D-Erythrose4-phosphate ⇌ 6-O-phosphonato-beta-D-fructofuranose + Glyceraldehyde3-phosphate in the cytosol. D-Fructose 6-phosphate:D-glyceraldehyde-3-phosphate glycolaldehyde transferase (EC 2.2.1.1), encoded by cje:Cj1645.
- deoxyribose-5-phosphate ⇌ Acetaldehyde + Glyceraldehyde3-phosphate in the cytosol. 2-Deoxy-D-Ribose-5-Phosphate Acetaldehyde-Lyase (D-Glyceraldehyde-3-Phosphate-Forming) (EC 4.1.2.4), encoded by tid:Thein_0176.
- Ribose 1-phosphate ⇌ alpha-D-Ribose 5-phosphate in the cytosol. Phosphoglucomutase (EC 5.4.2.2, 5.4.2.7), encoded by cje:Cj1407c or scou:SCORR_v1c07590.
- FAD + GLCN ⇌ 2-Dehydro-D-gluconate + FADH2 in the cytosol. D-Gluconate:(acceptor) 2-oxidoreductase (EC 1.1.99.3), encoded by cje:Cj0415 or cje:Cj0414.
- 2-keto-3-deoxygluconate + ATP ⇌ 2-Dehydro-3-deoxy-D-galactonate 6-phosphate + ADP + H+ in the cytosol. ATP:2-dehydro-3-deoxy-D-gluconate 6-phosphotransferase (EC 2.7.1.45), encoded by sulz:C1J03_17390.
- Glycerate + ATP ⇌ 2-Phospho-D-glycerate + ADP + H+ in the cytosol. ATP:(R)-glycerate 2-phosphotransferase (EC 2.7.1.-, 2.7.1.165, 2.7.1.31), encoded by tni:TVNIR_3182.
- ATP + ribose-5-phosphate ⇌ AMP + H+ + PRPP in the cytosol. 5-phosphoribose pyrophosphorylase (EC 2.7.6.1), encoded by cje:Cj0918c.

Subsystem: Pentose phosphate pathway